Path2Models BMID000000141710: Purine metabolism
Organism: Burkholderia phymatum (strain DSM 17167 / STM815)
103 reactions and 159 genes.
The model assigns no subsystems; reactions are grouped by the KEGG pathway of their KEGG reaction, so a group may be only a fragment of its pathway. Arrows are two-way because the pipeline did not curate directions.

1. ATP:pyruvate 2-O-phosphotransferase, EC 2.7.1.40
   pyruvate + ATP ⇌ H(+) + ADP + phosphoenolpyruvate  (intracellular)
   Genes: Bphy_0460 or Bphy_1423 or Bphy_1099 or Bphy_1321 or MetaCyc_GI4Z_466_MONOMER
   KEGG R00200

2. GTP:pyruvate 2-O-phosphotransferase, EC 2.7.1.40
   H(+) + pyruvate + GTP ⇌ H(+) + GDP(2-) + phosphoenolpyruvate  (intracellular)
   Genes: Bphy_0460 or Bphy_1423
   KEGG R00430

3. 2'-Deoxyguanosine 5'-diphosphate:oxidized-thioredoxin 2'-oxidoreductase, EC 1.17.4.1
   thioredoxin + GDP(2-) ⇌ thioredoxin disulfide + H2O + dGDP  (intracellular)
   Genes: Bphy_2638 or Bphy_2639 or Bphy_3305 or MetaCyc_GI4Z_3374_MONOMER
   KEGG R02019

4. ATP:dGMP phosphotransferase, EC 2.7.4.12, 2.7.4.8
   dGDP + ADP ⇌ ATP + dGMP(2-)  (intracellular)
   Genes: Bphy_0669
   KEGG R02090

5. 2'-Deoxyguanosine 5'-monophosphate phosphohydrolase, EC 3.1.3.2, 3.1.3.31, 3.1.3.5, 3.1.3.6, 3.6.1.11
   H2O + dGMP(2-) ⇌ 2'-deoxyguanosine + phosphate  (intracellular)
   Genes: Bphy_0369 or Bphy_0959 or Bphy_6551
   KEGG R01968

6. dGTP triphosphohydrolase, EC 3.1.5.1
   H2O + dGTP(3-) ⇌ H(+) + triphosphate(4-) + 2'-deoxyguanosine  (intracellular)
   Genes: Bphy_2792
   KEGG R01856

7. ATP:deoxyguanosine 5'-phosphotransferase, EC 2.7.1.113, 2.7.1.74
   H(+) + dGMP(2-) + ADP ⇌ ATP + 2'-deoxyguanosine  (intracellular)
   Genes: Bphy_0369 or Bphy_0959 or Bphy_6551
   KEGG R01967

8. Deoxyguanosine:orthophosphate ribosyltransferase, EC 2.4.2.1, 2.4.2.4
   guanine + 2-deoxy-alpha-D-ribose 1-phosphate(2-) ⇌ 2'-deoxyguanosine + phosphate  (intracellular)
   KEGG R01969

9. 2'-Deoxyguanosine 5'-triphosphate diphosphohydrolase, EC 3.5.4.25, 3.6.1.-, 3.6.1.19, 3.6.1.23, 3.6.1.55, 3.6.1.56
   H2O + dGTP(3-) ⇌ H(+) + diphosphate(3-) + dGMP(2-)  (intracellular)
   Genes: Bphy_0666
   KEGG R01855

10. 5-phosphoribosylamine:diphosphate phospho-alpha-D-ribosyltransferase (glutamate-amidating), EC 2.4.2.14
   H2O + L-glutamine zwitterion + 5-phosphoribosyl diphosphate ⇌ diphosphate(3-) + 5-phosphonato-D-ribosylaminium(1-) + L-glutamate  (intracellular)
   Genes: Bphy_4381 or MetaCyc_GI4Z_4455_MONOMER
   KEGG R01072

11. Xanthosine-5'-phosphate:L-glutamine amido-ligase (AMP-forming), EC 6.3.4.1, 6.3.5.2
   H2O + 5'-xanthylate(2-) + ATP + L-glutamine zwitterion ⇌ 2 H(+) + diphosphate(3-) + GMP(3-) + AMP + L-glutamate  (intracellular)
   Genes: Bphy_1312 or Bphy_3062 or MetaCyc_GI4Z_5998_MONOMER or MetaCyc_GI4Z_3226_MONOMER or MetaCyc_GI4Z_1343_MONOMER or MetaCyc_GI4Z_3131_MONOMER
   KEGG R01231

12. 5'-Phosphoribosylformylglycinamide:L-glutamine amido-ligase (ADP-forming), EC 6.3.5.3
   H2O + ATP + L-glutamine zwitterion + N(2)-formyl-N(1)-(5-phospho-D-ribosyl)glycinamide(2-) ⇌ H(+) + 2-(Formamido)-N1-(5-prime-phosphoribosyl)acetamidine + ADP + L-glutamate + phosphate  (intracellular)
   Genes: Bphy_1022 or MetaCyc_GI4Z_1048_MONOMER
   KEGG R04463

13. 2-(Formamido)-N1-(5-phosphoribosyl)acetamidine cyclo-ligase (ADP-forming), EC 6.3.3.1
   H(+) + ATP + 2-(Formamido)-N1-(5-prime-phosphoribosyl)acetamidine ⇌ H(+) + 5-amino-1-(5-phosphonato-D-ribosyl)imidazol-3-ium + ADP + phosphate  (intracellular)
   Genes: Bphy_2487 or MetaCyc_GI4Z_2538_MONOMER
   KEGG R04208

14. 5-amino-1-(5-phospho-D-ribosyl)imidazole:carbon-dioxide ligase (ADP-forming), EC 6.3.4.18
   2 H(+) + 5-carboxylatoamino-1-(5-O-phosphonato-D-ribosyl)imidazole(3-) + ADP + phosphate ⇌ ATP + 5-amino-1-(5-phosphonato-D-ribosyl)imidazol-3-ium + bicarbonate  (intracellular)
   Genes: Bphy_0464 or MetaCyc_GI4Z_470_MONOMER
   KEGG R07404

15. 1-(5-phospho-D-ribosyl)-5-amino-4-imidazolecarboxylate carboxy-lyase, EC 4.1.1.21
   2 H(+) + 5-amino-1-(5-phosphonato-D-ribosyl)imidazole-4-carboxylate ⇌ CO(2) + 5-amino-1-(5-phosphonato-D-ribosyl)imidazol-3-ium  (intracellular)
   Genes: MetaCyc_GI4Z_469_MONOMER or MetaCyc_GI4Z_470_MONOMER or MetaCyc_GI4Z_2137_MONOMER
   KEGG R04209

16. Urea amidohydrolase, EC 3.5.1.5
   2 H(+) + urea + H2O ⇌ CO(2) + 2 NH4(+)  (intracellular)
   Genes: Bphy_2258 or Bphy_2259 or Bphy_2260 or MetaCyc_GI4Z_2310_MONOMER or MetaCyc_GI4Z_2308_MONOMER or MetaCyc_GI4Z_2309_MONOMER
   KEGG R00131

17. (S)-ureidoglycolate amidohydrolase (decarboxylating), EC 3.5.3.19
   2 H(+) + H2O + (-)-ureidoglycolate ⇌ CO(2) + 2 NH4(+) + glyoxylate  (intracellular)
   Genes: Bphy_1297 or Bphy_2594 or MetaCyc_GI4Z_1328_MONOMER or MetaCyc_GI4Z_2646_MONOMER
   KEGG R00469

18. ATP:carbamate phosphotransferase, EC 2.7.2.2
   2 H(+) + carbamoyl phosphate(2-) + ADP ⇌ CO(2) + NH4(+) + ATP  (intracellular)
   Genes: Bphy_6441 or MetaCyc_GI4Z_6519_MONOMER
   KEGG R00150

19. 2-oxo-4-hydroxy-4-carboxy-5-ureidoimidazoline decarboxylase, EC 4.1.1.-, 4.1.1.n1
   H(+) + 5-hydroxy-2-oxo-4-ureido-2,5-dihydro-1H-imidazole-5-carboxylate ⇌ CO(2) + Allantoin  (intracellular)
   Genes: Bphy_1299
   KEGG R06604, R06605

20. (S)(+)-Allantoin racemase, EC 5.1.99.3
   Allantoin ⇌ Allantoin  (intracellular)
   Genes: Bphy_1301
   KEGG R03925

21. Allantoin amidohydrolase, EC 3.5.2.5
   H2O + Allantoin ⇌ H(+) + allantoate  (intracellular)
   Genes: MetaCyc_GI4Z_5066_MONOMER
   KEGG R02424, R02425

22. Allantoate amidinohydrolase, EC 3.5.3.4
   H2O + allantoate ⇌ urea + (-)-ureidoglycolate  (intracellular)
   Genes: Bphy_1298 or Bphy_2595 or MetaCyc_GI4Z_1329_MONOMER or MetaCyc_GI4Z_2647_MONOMER
   KEGG R02422

23. (S)-ureidoglycolate urea-lyase (glyoxylate-forming), EC 4.3.2.3
   urea + glyoxylate ⇌ (-)-ureidoglycolate  (intracellular)
   Genes: Bphy_4294
   KEGG R00776

24. (S)-Ureidoglycolate:NADP+ oxidoreductase, EC 1.1.1.154
   H(+) + oxalurate + NADPH ⇌ (-)-ureidoglycolate + NADP(+)  (intracellular)
   KEGG R02936

25. Ureidoglycine aminohydrolase, EC 3.5.3.-, 3.5.3.9
   H2O + (S)-2-ureidoglycine ⇌ NH4(+) + (-)-ureidoglycolate  (intracellular)
   KEGG R05554

26. Deoxyadenosine aminohydrolase, EC 3.5.4.17, 3.5.4.4
   H(+) + H2O + 2'-deoxyadenosine ⇌ NH4(+) + 2'-deoxyinosine  (intracellular)
   Genes: Bphy_0710 or Bphy_3173 or Bphy_3185 or MetaCyc_GI4Z_3242_MONOMER or MetaCyc_GI4Z_3254_MONOMER or MetaCyc_GI4Z_723_MONOMER or MetaCyc_GI4Z_2117_MONOMER
   KEGG R02556

27. Deoxyinosine:orthophosphate ribosyltransferase, EC 2.4.2.1, 2.4.2.4
   hypoxanthine + 2-deoxy-alpha-D-ribose 1-phosphate(2-) ⇌ phosphate + 2'-deoxyinosine  (intracellular)
   KEGG R02748

28. Adenosine aminohydrolase, EC 3.5.4.4
   H(+) + H2O + adenosine ⇌ NH4(+) + inosine  (intracellular)
   Genes: Bphy_0710 or Bphy_3173 or Bphy_3185 or MetaCyc_GI4Z_3242_MONOMER or MetaCyc_GI4Z_3254_MONOMER or MetaCyc_GI4Z_723_MONOMER or MetaCyc_GI4Z_2117_MONOMER
   KEGG R01560

29. Inosine 5'-monophosphate phosphohydrolase, EC 3.1.3.1, 3.1.3.31, 3.1.3.5
   inosine + phosphate ⇌ IMP(2-) + H2O  (intracellular)
   Genes: Bphy_0369 or Bphy_0959 or Bphy_6551
   KEGG R01126

30. IMP:L-aspartate ligase (GDP-forming), EC 6.3.4.4
   H(+) + IMP(2-) + L-aspartate(1-) + GTP ⇌ 2 H(+) + GDP(2-) + N(6)-(1,2-dicarboxylatoethyl)-AMP(4-) + phosphate  (intracellular)
   Genes: Bphy_1409 or MetaCyc_GI4Z_1446_MONOMER
   KEGG R01135

31. N6-(1,2-dicarboxyethyl)AMP AMP-lyase (fumarate-forming), EC 4.3.2.2
   AMP + fumarate(2-) ⇌ N(6)-(1,2-dicarboxylatoethyl)-AMP(4-)  (intracellular)
   Genes: Bphy_2576 or MetaCyc_GI4Z_2628_MONOMER
   KEGG R01083

32. ATP:GMP phosphotransferase, EC 2.7.4.8
   H(+) + GMP(3-) + ATP ⇌ GDP(2-) + ADP  (intracellular)
   Genes: Bphy_0669 or MetaCyc_GI4Z_679_MONOMER
   KEGG R00332

33. guanosine-3',5'-bis(diphosphate) 3'-diphosphohydrolase, EC 3.1.7.2
   H(+) + guanosine 3',5'-bis(diphosphate) + H2O ⇌ diphosphate(3-) + GDP(2-)  (intracellular)
   Genes: Bphy_5215 or MetaCyc_GI4Z_681_MONOMER
   KEGG R00336

34. polyribonucleotide:phosphate guanylyltransferase, EC 2.7.7.8
   A 3'-phosphopolynucleotide + phosphate ⇌ GDP(2-) + A 3'-phosphopolynucleotide  (intracellular)
   Genes: Bphy_2013
   KEGG R00439

35. polyribonucleotide:phosphate adenylyltransferase, EC 2.7.7.8
   A 3'-phosphopolynucleotide + phosphate ⇌ A 3'-phosphopolynucleotide + ADP  (intracellular)
   Genes: Bphy_2013
   KEGG R00437

36. ATP:polynucleotide adenylyltransferase, EC 2.7.7.19, 2.7.7.48, 2.7.7.6
   ATP + A 3'-phosphopolynucleotide ⇌ diphosphate(3-) + A 3'-phosphopolynucleotide  (intracellular)
   Genes: Bphy_0670 or Bphy_2813 or Bphy_2847 or Bphy_2848
   KEGG R00435

37. GTP:RNA guanylyltransferase (DNA-directed), EC 2.7.7.48, 2.7.7.6
   A 3'-phosphopolynucleotide + GTP ⇌ diphosphate(3-) + A 3'-phosphopolynucleotide  (intracellular)
   Genes: Bphy_0670 or Bphy_2813 or Bphy_2847 or Bphy_2848
   KEGG R00441

38. Deoxyadenosine 5'-triphosphate:DNA deoxynucleotidyltransferase (DNA-directed), EC 2.7.7.7
   diphosphate(3-) + DNA ⇌ dATP + DNA  (intracellular)
   Genes: Bphy_0002 or Bphy_0677 or Bphy_0867 or Bphy_0951 or Bphy_1044 or Bphy_2079 or Bphy_2224 or Bphy_2586 or Bphy_4419
   KEGG R00375

39. ATP:dADP phosphotransferase, EC 2.7.4.6
   ATP + dADP ⇌ dATP + ADP  (intracellular)
   Genes: Bphy_1423 or Bphy_0460 or MetaCyc_GI4Z_1460_MONOMER
   KEGG R01137

40. dATP:pyruvate 2-O-phosphotransferase, EC 2.7.1.40
   pyruvate + dATP ⇌ H(+) + dADP + phosphoenolpyruvate  (intracellular)
   Genes: Bphy_0460 or Bphy_1423
   KEGG R01138

41. 2'-Deoxyadenosine 5'-diphosphate:oxidized-thioredoxin 2'-oxidoreductase, EC 1.17.4.1
   thioredoxin + ADP ⇌ thioredoxin disulfide + H2O + dADP  (intracellular)
   Genes: Bphy_2638 or Bphy_2639 or Bphy_3305 or MetaCyc_GI4Z_2690_MONOMER or MetaCyc_GI4Z_2691_MONOMER
   KEGG R02017

42. ATP:dAMP phosphotransferase, EC 2.7.4.11, 2.7.4.3
   dADP + ADP ⇌ ATP + dAMP  (intracellular)
   Genes: Bphy_0535
   KEGG R01547

43. 2'-Deoxyadenosine 5'-monophosphate phosphohydrolase, EC 3.1.3.5
   H2O + dAMP ⇌ 2'-deoxyadenosine + phosphate  (intracellular)
   Genes: Bphy_0369 or Bphy_0959 or Bphy_6551
   KEGG R02088

44. ATP:deoxyadenosine 5'-phosphotransferase, EC 2.7.1.74, 2.7.1.76
   H(+) + dAMP + ADP ⇌ ATP + 2'-deoxyadenosine  (intracellular)
   Genes: Bphy_0369 or Bphy_0959 or Bphy_6551
   KEGG R02089

45. Deoxyadenosine:orthophosphate ribosyltransferase, EC 2.4.2.1, 2.4.2.4
   adenine + 2-deoxy-alpha-D-ribose 1-phosphate(2-) ⇌ 2'-deoxyadenosine + phosphate  (intracellular)
   KEGG R02557

46. dGTP:pyruvate 2-O-phosphotransferase, EC 2.7.1.40
   pyruvate + dGTP(3-) ⇌ H(+) + dGDP + phosphoenolpyruvate  (intracellular)
   Genes: Bphy_0460 or Bphy_1423
   KEGG R01858

47. ATP:dGDP phosphotransferase, EC 2.7.4.6
   H(+) + ATP + dGDP ⇌ dGTP(3-) + ADP  (intracellular)
   Genes: Bphy_1423 or Bphy_0460 or MetaCyc_GI4Z_1460_MONOMER
   KEGG R01857

48. Deoxyguanosine 5'-triphosphate:DNA deoxynucleotidyltransferase (DNA-directed), EC 2.7.7.7
   diphosphate(3-) + DNA ⇌ dGTP(3-) + DNA  (intracellular)
   Genes: Bphy_0002 or Bphy_0677 or Bphy_0867 or Bphy_0951 or Bphy_1044 or Bphy_2079 or Bphy_2224 or Bphy_2586 or Bphy_4419
   KEGG R00376

49. AMP:diphosphate phospho-D-ribosyltransferase, EC 2.4.2.7, 2.4.2.8
   adenine + 5-phosphoribosyl diphosphate ⇌ diphosphate(3-) + AMP  (intracellular)
   Genes: Bphy_0333 or MetaCyc_GI4Z_338_MONOMER
   KEGG R00190

50. Xanthosine-5'-phosphate:ammonia ligase (AMP-forming), EC 6.3.4.1, 6.3.5.2
   2 H(+) + diphosphate(3-) + GMP(3-) + AMP ⇌ NH4(+) + 5'-xanthylate(2-) + ATP  (intracellular)
   Genes: Bphy_1312 or Bphy_3062 or MetaCyc_GI4Z_1343_MONOMER
   KEGG R01230

51. Guanine aminohydrolase, EC 3.5.4.3
   H(+) + H2O + guanine ⇌ NH4(+) + 9H-xanthine  (intracellular)
   Genes: Bphy_0709 or MetaCyc_GI4Z_722_MONOMER
   KEGG R01676

52. XMP:pyrophosphate phosphoribosyltransferase, EC 2.4.2.22, 2.4.2.8
   9H-xanthine + 5-phosphoribosyl diphosphate ⇌ diphosphate(3-) + 5'-xanthylate(2-)  (intracellular)
   Genes: Bphy_2644
   KEGG R02142

53. IMP:diphosphate phospho-D-ribosyltransferase, EC 2.4.2.8
   hypoxanthine + 5-phosphoribosyl diphosphate ⇌ diphosphate(3-) + IMP(2-)  (intracellular)
   Genes: Bphy_2644 or MetaCyc_GI4Z_2696_MONOMER
   KEGG R01132

54. IMP:NAD+ oxidoreductase, EC 1.1.1.205
   H(+) + NADH(2-) + 5'-xanthylate(2-) ⇌ IMP(2-) + H2O + NAD(+)  (intracellular)
   Genes: Bphy_1314 or Bphy_3241 or MetaCyc_GI4Z_1345_MONOMER
   KEGG R01130

55. Inosine 5'-triphosphate pyrophosphohydrolase, EC 3.6.1.-, 3.6.1.19, 3.6.1.8
   H2O + ITP(3-) ⇌ H(+) + diphosphate(3-) + IMP(2-)  (intracellular)
   Genes: Bphy_0666
   KEGG R00720

56. IMP 1,2-hydrolase (decyclizing), EC 2.1.2.3, 3.5.4.10
   IMP(2-) + H2O ⇌ 5-formamido-1-(5-phospho-D-ribosyl)imidazole-4-carboxamide(2-)  (intracellular)
   Genes: Bphy_2553 or MetaCyc_GI4Z_2604_MONOMER
   KEGG R01127

57. 10-Formyltetrahydrofolate:5'-phosphoribosyl-5-amino-4-imidazolecarboxamide formyltransferase, EC 2.1.2.3
   10-formyltetrahydrofolate(2-) + 5-amino-1-(5-phospho-D-ribosyl)imidazole-4-carboxamide(2-) ⇌ 5-formamido-1-(5-phospho-D-ribosyl)imidazole-4-carboxamide(2-) + (6S)-5,6,7,8-tetrahydrofolate  (intracellular)
   Genes: Bphy_2553 or Bphy_0576 or Bphy_2087 or MetaCyc_GI4Z_2604_MONOMER
   KEGG R04560

58. 5-formaminoimidazole-4-carboxamide-1-beta-D-ribofuranosyl 5'-monophosphate synthetase, EC 6.3.4.-
   ATP + 5-amino-1-(5-phospho-D-ribosyl)imidazole-4-carboxamide(2-) + formate ⇌ 5-formamido-1-(5-phospho-D-ribosyl)imidazole-4-carboxamide(2-) + ADP + phosphate  (intracellular)
   Genes: Bphy_2553
   KEGG R06975

59. 10-Formyltetrahydrofolate:5'-phosphoribosylglycinamide formyltransferase, EC 2.1.2.2
   H(+) + N(2)-formyl-N(1)-(5-phospho-D-ribosyl)glycinamide(2-) + (6S)-5,6,7,8-tetrahydrofolate ⇌ 10-formyltetrahydrofolate(2-) + N(1)-(5-phospho-D-ribosyl)glycinamide(1-)  (intracellular)
   Genes: Bphy_0576 or Bphy_2087 or Bphy_2553 or MetaCyc_GI4Z_582_MONOMER
   KEGG R04325

60. 5-Phospho-D-ribosylamine:glycine ligase (ADP-forming), EC 6.3.4.13
   H(+) + N(1)-(5-phospho-D-ribosyl)glycinamide(1-) + ADP + phosphate ⇌ glycine + ATP + 5-phosphonato-D-ribosylaminium(1-)  (intracellular)
   Genes: Bphy_2065 or MetaCyc_GI4Z_2115_MONOMER
   KEGG R04144

61. 5'-Inosinate phosphoribohydrolase, EC 3.2.2.12
   hypoxanthine + D-ribose 5-phosphate ⇌ IMP(2-) + H2O  (intracellular)
   Genes: Bphy_2644
   KEGG R01128

62. GMP:diphosphate 5-phospho-alpha-D-ribosyltransferase, EC 2.4.2.22, 2.4.2.7, 2.4.2.8
   guanine + 5-phosphoribosyl diphosphate ⇌ diphosphate(3-) + GMP(3-)  (intracellular)
   Genes: Bphy_2644 or Bphy_0333 or MetaCyc_GI4Z_2696_MONOMER
   KEGG R01229

63. Guanosine 5'-monophosphate phosphohydrolase, EC 3.1.3.1, 3.1.3.2, 3.1.3.25, 3.1.3.31, 3.1.3.5, 3.1.3.6, 3.6.1.11
   guanosine + phosphate ⇌ GMP(3-) + H2O  (intracellular)
   Genes: Bphy_0369 or Bphy_0959 or Bphy_6551
   KEGG R01227

64. GTP diphosphohydrolase (diphosphate-forming), EC 3.5.4.25, 3.6.1.19, 3.6.1.55, 3.6.1.8, 3.6.1.9
   H2O + GTP ⇌ H(+) + diphosphate(3-) + GMP(3-)  (intracellular)
   Genes: Bphy_0666
   KEGG R00426

65. ATP:sulfate adenylyltransferase, EC 2.7.7.4
   H(+) + ATP + sulfate ⇌ diphosphate(3-) + adenosine 5'-phosphosulfate  (intracellular)
   Genes: Bphy_2231 or Bphy_2232 or MetaCyc_GI4Z_2281_MONOMER or MetaCyc_GI4Z_2282_MONOMER
   KEGG R00529

66. APS:ATP adenylyltransferase, EC 2.7.7.53
   P(1),P(4)-bis(5'-adenosyl) tetraphosphate(4-) + sulfate ⇌ adenosine 5'-phosphosulfate + ATP  (intracellular)
   Genes: Bphy_6436
   KEGG R01618

67. ATP:adenylylsulfate 3'-phosphotransferase, EC 2.7.1.25
   H(+) + 3'-phosphoadenosine-5'-phosphosulfate + ADP ⇌ adenosine 5'-phosphosulfate + ATP  (intracellular)
   Genes: Bphy_2332 or Bphy_7714 or MetaCyc_GI4Z_7791_MONOMER or MetaCyc_GI4Z_2382_MONOMER
   KEGG R00509

68. XTP pyrophosphohydrolase, EC 3.6.1.-, 3.6.1.19
   H(+) + diphosphate(3-) + 5'-xanthylate(2-) ⇌ XTP(3-) + H2O  (intracellular)
   Genes: Bphy_0666
   KEGG R02720

69. 2'-Deoxyinosine-5'-triphosphate pyrophosphohydrolase, EC 3.6.1.-, 3.6.1.19
   dITP + H2O ⇌ H(+) + diphosphate(3-) + dIMP  (intracellular)
   Genes: Bphy_0666
   KEGG R03531

70. 1-(5'-Phosphoribosyl)-5-amino-4-imidazolecarboxamide:pyrophosphate phosphoribosyltransferase, EC 2.4.2.7
   5-phosphoribosyl diphosphate + 5-amino-4-imidazolecarboxyamide ⇌ diphosphate(3-) + 5-amino-1-(5-phospho-D-ribosyl)imidazole-4-carboxamide(2-)  (intracellular)
   Genes: Bphy_0333
   KEGG R04378

71. 1-(5'-Phosphoribosyl)-5-amino-4-(N-succinocarboxamide)-imidazole AMP-lyase, EC 4.3.2.2
   (2S)-2-[5-amino-1-(5-O-phosphonato-beta-D-ribosyl)imidazole-4-carboxamido]succinate ⇌ 5-amino-1-(5-phospho-D-ribosyl)imidazole-4-carboxamide(2-) + fumarate(2-)  (intracellular)
   Genes: Bphy_2576 or MetaCyc_GI4Z_2628_MONOMER
   KEGG R04559

72. ATP diphosphate-lyase (cyclizing; 3',5'-cyclic-AMP-forming), EC 4.6.1.1
   ATP ⇌ diphosphate(3-) + 3',5'-cyclic AMP(1-)  (intracellular)
   Genes: MetaCyc_GI4Z_5259_MONOMER or MetaCyc_GI4Z_2760_MONOMER or MetaCyc_GI4Z_3122_MONOMER
   KEGG R00089

73. GTP diphosphate-lyase (cyclizing; 3',5'-cyclic-GMP-forming), EC 4.6.1.1, 4.6.1.2
   diphosphate(3-) + 3',5'-cyclic GMP(1-) ⇌ GTP  (intracellular)
   Genes: MetaCyc_GI4Z_4662_MONOMER or MetaCyc_GI4Z_5259_MONOMER
   KEGG R00434

74. hypoxanthine:NAD+ oxidoreductase, EC 1.1.1.204, 1.17.1.4
   H2O + hypoxanthine + NAD(+) ⇌ H(+) + NADH(2-) + 9H-xanthine  (intracellular)
   Genes: Bphy_0712 or Bphy_0713 or Bphy_2421 or Bphy_2422 or Bphy_4727 or Bphy_4728 or Bphy_4729 or Bphy_5132 or Bphy_5133 or Bphy_5134 or MetaCyc_GI4Z_726_MONOMER or MetaCyc_GI4Z_2472_MONOMER or MetaCyc_GI4Z_725_MONOMER or MetaCyc_GI4Z_2471_MONOMER
   KEGG R01768

75. xanthine:NAD+ oxidoreductase, EC 1.1.1.204, 1.17.1.4
   H(+) + NADH(2-) + 7,9-dihydro-1H-purine-2,6,8(3H)-trione ⇌ 9H-xanthine + H2O + NAD(+)  (intracellular)
   Genes: Bphy_0712 or Bphy_0713 or Bphy_2421 or Bphy_2422 or Bphy_4727 or Bphy_4728 or Bphy_4729 or Bphy_5132 or Bphy_5133 or Bphy_5134
   KEGG R02103

76. Hypoxanthine:oxygen oxidoreductase, EC 1.17.1.4, 1.17.3.2, 1.2.3.11
   H2O + hypoxanthine + dioxygen ⇌ 9H-xanthine + hydrogen peroxide  (intracellular)
   Genes: Bphy_0712 or Bphy_0713 or Bphy_2421 or Bphy_2422 or Bphy_4727 or Bphy_4728 or Bphy_4729 or Bphy_5132 or Bphy_5133 or Bphy_5134
   KEGG R01769

77. Xanthine:oxygen oxidoreductase, EC 1.17.3.2
   hydrogen peroxide + 7,9-dihydro-1H-purine-2,6,8(3H)-trione ⇌ 9H-xanthine + H2O + dioxygen  (intracellular)
   Genes: Bphy_0712 or Bphy_0713 or Bphy_2421 or Bphy_2422 or Bphy_4727 or Bphy_4728 or Bphy_4729 or Bphy_5132 or Bphy_5133 or Bphy_5134
   KEGG R02107

78. Xanthosine 5'-phosphate phosphohydrolase, EC 3.1.3.5
   H2O + 5'-xanthylate(2-) ⇌ xanthosine + phosphate  (intracellular)
   Genes: Bphy_0369 or Bphy_0959 or Bphy_6551
   KEGG R02719

79. ATP:GDP phosphotransferase, EC 2.7.4.6, 2.7.4.8
   H(+) + GTP + ADP ⇌ ATP + GDP(2-)  (intracellular)
   Genes: Bphy_1423 or Bphy_0460 or MetaCyc_GI4Z_1460_MONOMER
   KEGG R00330

80. GTP phosphohydrolase, EC 3.6.1.15, 3.6.1.3, 3.6.1.5, 3.6.5.-, 3.6.5.1, 3.6.5.2, 3.6.5.3, 3.6.5.4, 3.6.5.5, 3.6.5.6, 3.6.5.n1
   H(+) + H2O + GTP ⇌ H(+) + GDP(2-) + phosphate  (intracellular)
   Genes: MetaCyc_GI4Z_5437_MONOMER or MetaCyc_GI4Z_2702_MONOMER
   KEGG R00335

81. inosine:phosphate alpha-D-ribosyltransferase, EC 2.4.2.1, 2.4.2.15, 2.4.2.44
   hypoxanthine + alpha-D-ribose 1-phosphate(2-) ⇌ inosine + phosphate  (intracellular)
   KEGG R01863

82. ATP:D-ribose-5-phosphate diphosphotransferase, EC 2.7.6.1
   H(+) + AMP + 5-phosphoribosyl diphosphate ⇌ ATP + D-ribose 5-phosphate  (intracellular)
   Genes: Bphy_0315 or Bphy_7042 or MetaCyc_GI4Z_7120_MONOMER or MetaCyc_GI4Z_319_MONOMER
   KEGG R01049

83. D-Ribose 1,5-phosphomutase, EC 5.4.2.2, 5.4.2.7
   alpha-D-ribose 1-phosphate(2-) ⇌ D-ribose 5-phosphate  (intracellular)
   Genes: Bphy_2267
   KEGG R01057

84. AMP phosphoribohydrolase, EC 3.2.2.4
   adenine + D-ribose 5-phosphate ⇌ AMP + H2O  (intracellular)
   Genes: Bphy_4414 or MetaCyc_GI4Z_4488_MONOMER
   KEGG R00182

85. ADP-ribose ribophosphohydrolase, EC 3.6.1.-, 3.6.1.13, 3.6.1.21, 3.6.1.53
   H2O + ADP-D-ribose ⇌ 2 H(+) + AMP + D-ribose 5-phosphate  (intracellular)
   Genes: Bphy_1994
   KEGG R01054

86. 1-(5-Phosphoribosyl)-5-amino-4-carboxyimidazole:L-aspartate ligase (ADP-forming), EC 6.3.2.6
   H(+) + (2S)-2-[5-amino-1-(5-O-phosphonato-beta-D-ribosyl)imidazole-4-carboxamido]succinate + ADP + phosphate ⇌ ATP + L-aspartate(1-) + 5-amino-1-(5-phosphonato-D-ribosyl)imidazole-4-carboxylate  (intracellular)
   Genes: Bphy_0462 or MetaCyc_GI4Z_468_MONOMER
   KEGG R04591

87. 5-carboxyamino-1-(5-phospho-D-ribosyl)imidazole carboxymutase, EC 5.4.99.18
   5-amino-1-(5-phosphonato-D-ribosyl)imidazole-4-carboxylate ⇌ 5-carboxylatoamino-1-(5-O-phosphonato-D-ribosyl)imidazole(3-)  (intracellular)
   Genes: Bphy_0463 or MetaCyc_GI4Z_469_MONOMER
   KEGG R07405

88. ATP:ADP phosphatransferase, EC 2.4.2.12, 2.7.4.6, 3.6.4.10
   ATP + ADP ⇌ ATP + ADP  (intracellular)
   Genes: Bphy_1423 or Bphy_0460
   KEGG R00124

89. ATP:AMP phosphotransferase, EC 2.7.4.3
   AMP + ATP ⇌ 2 ADP  (intracellular)
   Genes: Bphy_0535 or MetaCyc_GI4Z_541_MONOMER
   KEGG R00127

90. ATP:adenosine 5'-phosphotransferase, EC 2.7.1.20, 2.7.1.74
   H(+) + AMP + ADP ⇌ adenosine + ATP  (intracellular)
   Genes: Bphy_2634 or Bphy_0369 or Bphy_0959 or Bphy_6551
   KEGG R00185

91. Adenosine 5'-monophosphate phosphohydrolase, EC 3.1.3.1, 3.1.3.2, 3.1.3.31, 3.1.3.5, 3.1.3.6, 3.6.1.11, 3.6.1.5, 3.6.1.9
   adenosine + phosphate ⇌ AMP + H2O  (intracellular)
   Genes: Bphy_0369 or Bphy_0959 or Bphy_6551 or Bphy_2634
   KEGG R00183

92. Adenosine:phosphate alpha-D-ribosyltransferase, EC 2.4.2.1, 2.4.2.28
   adenosine + phosphate ⇌ adenine + alpha-D-ribose 1-phosphate(2-)  (intracellular)
   KEGG R01561

93. guanosine:phosphate alpha-D-ribosyltransferase, EC 2.4.2.1, 2.4.2.15
   guanine + alpha-D-ribose 1-phosphate(2-) ⇌ guanosine + phosphate  (intracellular)
   KEGG R02147

94. ATP:IDP phosphotransferase, EC 2.7.4.6
   H(+) + ATP + IDP ⇌ ITP(3-) + ADP  (intracellular)
   Genes: Bphy_1423
   KEGG R00722

95. 5-hydroxyisourate amidohydrolase, EC 3.5.2.17
   H(+) + 5-hydroxy-2-oxo-4-ureido-2,5-dihydro-1H-imidazole-5-carboxylate ⇌ 5-hydroxyisouric acid + H2O  (intracellular)
   Genes: Bphy_1294 or MetaCyc_GI4Z_1325_MONOMER
   KEGG R06601

96. guanosine 3'-diphosphate 5'-triphosphate 5'-phosphohydrolase, EC 3.6.1.11, 3.6.1.40
   2 H(+) + guanosine 3',5'-bis(diphosphate) + phosphate ⇌ H(+) + guanosine 3'-diphosphate 5'-triphosphate + H2O  (intracellular)
   Genes: Bphy_0889 or MetaCyc_GI4Z_909_MONOMER
   KEGG R03409

97. ATP:GTP 3'-diphosphotransferase, EC 2.7.6.5
   H(+) + AMP + guanosine 3'-diphosphate 5'-triphosphate ⇌ ATP + GTP  (intracellular)
   Genes: Bphy_1559 or MetaCyc_GI4Z_681_MONOMER or MetaCyc_GI4Z_1599_MONOMER
   KEGG R00429

98. P1,P4-bis(5'-adenosyl)-tetraphosphate nucleotidebisphosphohydrolase, EC 3.6.1.41
   2 H(+) + 2 ADP ⇌ P(1),P(4)-bis(5'-adenosyl) tetraphosphate(4-) + H2O  (intracellular)
   Genes: Bphy_2321 or MetaCyc_GI4Z_2371_MONOMER
   KEGG R00125

99. ADP:ATP adenylyltransferase, EC 2.7.7.53
   H(+) + ATP + ADP ⇌ P(1),P(4)-bis(5'-adenosyl) tetraphosphate(4-) + phosphate  (intracellular)
   Genes: Bphy_6436 or MetaCyc_GI4Z_6514_MONOMER
   KEGG R00126

100. ATP:dIDP phosphotransferase, EC 2.7.4.6
   dIDP + ATP ⇌ dITP + ADP  (intracellular)
   Genes: Bphy_1423
   KEGG R03530

101. nucleoside-triphosphate:AMP phosphotransferase, EC 2.7.4.10
   H(+) + ribonucleoside diphosphate + ADP ⇌ AMP + ribonucleoside triphosphate  (intracellular)
   Genes: MetaCyc_GI4Z_541_MONOMER
   KEGG R00333

102. Carbamoyl-phosphate:oxamate carbamoyltransferase, EC 2.1.3.5
   oxalurate + phosphate ⇌ carbamoyl phosphate(2-) + oxamate  (intracellular)
   KEGG R02937

103. ATP phosphohydrolase, EC 3.6.3.6
   H2O + ATP ⇌ H(+) + ADP + phosphate  (intracellular)
   Genes: MetaCyc_GI4Z_7666_MONOMER or MetaCyc_GI4Z_6086_MONOMER or MetaCyc_GI4Z_899_MONOMER or MetaCyc_GI4Z_6969_MONOMER or MetaCyc_GI4Z_7011_MONOMER or MetaCyc_GI4Z_3875_MONOMER or MetaCyc_GI4Z_5573_MONOMER or MetaCyc_GI4Z_94_MONOMER or MetaCyc_GI4Z_2151_MONOMER
   KEGG R00086